lane121s003980_megahit (franciscozorrilla/soil_auxo): Reactions with no subsystem
Organism: an organism or community that the file does not name
6 reactions and 2 genes.

1. 1 4 dihydroxy 2 naphthoate octaprenyltransferase
   1,4-Dihydroxy-2-naphthoate + NAD+ + All-trans-Octaprenyl diphosphate -> 2-Demethylmenaquinone 8 + CO2 + NADH + Diphosphate  (cytosol)

2. MTAM_1
   5-Formyltetrahydrofolate + H+ <-> H2O + 5,10-Methenyltetrahydrofolate  (cytosol)

3. Ferredoxin-Nitrite Reductase
   6 Reduced ferredoxin + 7 H+ + Nitrite -> 6 Oxidized ferredoxin + 2 H2O + Ammonia  (cytosol)

4. NADH oxidase, EC 1.6.3.1, 1.6.3.3
   H+ + NADH + O2 -> Hydrogen peroxide + NAD+  (cytosol)
   Genes: k141_153_flag_0_multi_238_0651_len_249358_171 and k141_163_flag_1_multi_202_9639_len_280140_111
   Rhea 11264, 11265; KEGG R07171; MetaNetX MNXR102010

5. Phenylacetate---CoA ligase
   ATP + CoA + Phenylacetic acid -> AMP + Phenylacetyl-CoA + Diphosphate  (cytosol)

6. Biomass reaction
   0.000223 10-Formyltetrahydrofolate + 0.513689 L-Alanine + 0.000223 S-Adenosyl-L-methionine + 0.295792 L-Arginine + 0.241055 L-Asparagine + 0.241055 L-Aspartate + 54.1248 ATP + 0.005205 Calcium + 0.005205 Chloride + 0.000576 CoA + 0.0001 Co2+ + 0.133508 CTP + 0.000709 Copper + 0.09158 L-Cysteine + 0.026166 DATP + 0.027017 DCTP + 0.027017 DGTP + 0.026166 DTTP + 0.000223 FAD + 0.006715 Fe2+ + 0.007808 Iron (Fe3+) + 0.26316 L-Glutamine + 0.26316 L-Glutamate + 0.612638 Glycine + 0.215096 GTP + 48.6015 H2O + 0.094738 L-Histidine + 0.290529 L-Isoleucine + 0.195193 Potassium + 0.450531 L-Leucine + 0.343161 L-Lysine + 0.153686 L-Methionine + 0.008675 Magnesium + 0.000223 5,10-Methylenetetrahydrofolate + 0.000691 Manganese + 0.0001 Menaquinol 8 + 0.001831 NAD+ + 0.000447 NADP+ + 0.185265 L-Phenylalanine + 0.221055 L-Proline + 0.000223 Pyridoxal 5'-phosphate + 0.000223 Riboflavin C17H20N4O6 + 0.215792 L-Serine + 0.004338 Sulfate + 0.000223 5,6,7,8-Tetrahydrofolate + 0.000223 Thiamine diphosphate + 0.253687 L-Threonine + 0.056843 L-Tryptophan + 0.137896 L-Tyrosine + 0.1 Undecaprenyl-diphospho-N-acetylmuramoyl-(N-acetylglucosamine)-L-ala-D-glu-meso-2,6-diaminopimeloyl-D-ala-D-ala + 0.144104 UTP + 0.423162 L-Valine + 0.000341 Zinc -> 53.95 ADP + 53.95 H+ + 53.9457 Phosphate + 0.773903 Diphosphate  (cytosol)

Genes: k141_153_flag_0_multi_238_0651_len_249358_171, k141_163_flag_1_multi_202_9639_len_280140_111